Pyrimidine synthesis in Escherichia coli UM146
Subsystem of AGORA2 Escherichia coli UM146, a genome-scale metabolic model of Escherichia coli UM146, version 2.01. It holds 23 reactions and 17 genes.

1. Carbamoyl-Phosphate Synthase (Glutamine-Hydrolysing) (CBPS), EC 6.3.5.5
   2 ATP + L-glutamine + H2O + Bicarbonate → 2 ADP + Carbamoyl phosphate + L-glutamate + 2 H+ + phosphate  (cytosol)
   Genes: 869729.3.4930_4.peg or 869729.3.4931_1.peg

2. aspartate carbamoyltransferase (ASPCT), EC 2.1.3.2
   L-aspartate + Carbamoyl phosphate → N-Carbamoyl-L-aspartate + H+ + phosphate  (cytosol)
   Genes: 869729.3.4613_5.peg

3. Dihydroorotase (DHORTS), EC 3.5.2.3
   (S)-dihydroorotate + H2O ⇌ N-Carbamoyl-L-aspartate + H+  (cytosol)
   Genes: 869729.3.2559_6.peg

4. CTP Synthase (Glutamine) (CTPS2), EC 6.3.4.2
   ATP + L-glutamine + H2O + UTP → ADP + CTP + L-glutamate + 2 H+ + phosphate  (cytosol)
   Genes: 869729.3.574_19.peg

5. dihydoorotic acid dehydrogenase (quinone8) (DHORD2), EC 1.3.5.2
   (S)-dihydroorotate + Ubiquinone-8 → Orotate + Ubiquinol-8  (cytosol)
   Genes: 869729.3.2745_7.peg

6. Orotidine-5-phosphate pyrophosphate phosphoribosyltransferase (OROTPT), EC 2.4.2.10
   Orotate + 5-Phospho-alpha-D-ribose 1-diphosphate → Orotidine 5-phosphate + Diphosphate  (cytosol)
   Genes: 869729.3.3938_13.peg

7. Orotidine-5-Phosphate Decarboxylase (OMPDC), EC 4.1.1.23
   H+ + Orotidine 5-phosphate → CO2 + UMP  (cytosol)
   Genes: 869729.3.2204_14.peg

8. dihydroorotic acid (menaquinone-8) (DHORD5), EC 1.3.5.2
   (S)-dihydroorotate + Menaquinone 8 → Menaquinol 8 + Orotate  (cytosol)
   Genes: 869729.3.2745_7.peg

9. Uridine Kinase (ATP:Uridine) (URIK1), EC 2.7.1.213, 2.7.1.48
   ATP + Uridine → ADP + H+ + UMP  (cytosol)
   Genes: UM146_RS06670

10. cytidine kinase (dCTP:Cytidine) (URIK10), EC 2.7.1.48
   Cytidine + dCTP → CMP + dCDP + H+  (cytosol)
   Genes: UM146_RS06670

11. cytidine kinase (dUTP:Cytidine) (URIK11), EC 2.7.1.48
   Cytidine + dUTP → CMP + dUDP + H+  (cytosol)
   Genes: UM146_RS06670

12. cytidine kinase (dATP:Cytidine) (URIK12), EC 2.7.1.48
   Cytidine + dATP → CMP + dADP + H+  (cytosol)
   Genes: UM146_RS06670

13. cytidine kinase (dGTP:Cytidine) (URIK13), EC 2.7.1.48
   Cytidine + dGTP → CMP + dGDP + H+  (cytosol)
   Genes: UM146_RS06670

14. cytidine kinase (dTTP:Cytidine) (URIK14), EC 2.7.1.48
   Cytidine + dTTP → CMP + dTDP + H+  (cytosol)
   Genes: UM146_RS06670

15. uridine kinase (GTP:Uridine) (URIK2), EC 2.7.1.48
   GTP + Uridine → GDP + H+ + UMP  (cytosol)
   Genes: UM146_RS06670

16. uridine kinase (ITP:Uridine) (URIK3), EC 2.7.1.48
   ITP(3-) + Uridine → H+ + IDP(3-) + UMP  (cytosol)
   Genes: UM146_RS06670

17. uridine kinase (UTP:Uridine) (URIK4), EC 2.7.1.48
   Uridine + UTP → H+ + UDP + UMP  (cytosol)
   Genes: UM146_RS06670

18. uridine kinase (dCTP:Uridine) (URIK5), EC 2.7.1.48
   dCTP + Uridine → dCDP + H+ + UMP  (cytosol)
   Genes: UM146_RS06670

19. uridine kinase (dUTP:Uridine) (URIK6), EC 2.7.1.48
   dUTP + Uridine → dUDP + H+ + UMP  (cytosol)
   Genes: UM146_RS06670

20. uridine kinase (dATP:Uridine) (URIK7), EC 2.7.1.48
   dATP + Uridine → dADP + H+ + UMP  (cytosol)
   Genes: UM146_RS06670

21. uridine kinase (dGTP:Uridine) (URIK8), EC 2.7.1.48
   dGTP + Uridine → dGDP + H+ + UMP  (cytosol)
   Genes: UM146_RS06670

22. uridine kinase (dTTP:Uridine) (URIK9), EC 2.7.1.48
   dTTP + Uridine → dTDP + H+ + UMP  (cytosol)
   Genes: UM146_RS06670

23. yUMP synthetase (YUMPS), EC 4.2.1.70
   alpha-D-Ribose 5-phosphate + uracil ⇌ H2O + Pseudouridine 5-phosphate  (cytosol)
   Genes: (UM146_RS00575 and UM146_RS05400) or (UM146_RS12340 and UM146_RS12090 and UM146_RS03835 and UM146_RS10790 and UM146_RS23925 and UM146_RS06070)

Genes: 869729.3.4613_5.peg, 869729.3.4930_4.peg, 869729.3.4931_1.peg, 869729.3.574_19.peg, 869729.3.2745_7.peg, 869729.3.2559_6.peg, 869729.3.2204_14.peg, 869729.3.3938_13.peg, UM146_RS06670, UM146_RS00575, UM146_RS05400, UM146_RS12340, UM146_RS12090, UM146_RS03835, UM146_RS10790, UM146_RS23925, UM146_RS06070